# Metabolic pathways - Gemmata obscuriglobus (part 2 of 6)
KEGG pathway gog01100
Organism: Gemmata obscuriglobus (Prokaryotes > Bacteria > Planctomycetota > Gemmata)
Derived from the reference map by orthology, which does not show that the pathway is active here.

## Methylcitrate cycle (module M00982, complete in this genome)
Step 1: Oxaloacetate + Propanoyl-CoA <=> 2-Methylcitrate. 2-Methylcitrate + CoA <=> Propanoyl-CoA + Oxaloacetate + H2O (R00931, EC 2.3.3.5). Catalysed by 2-methylcitrate synthase: C1280_00045, C1280_15255.
Step 2: 2-Methylcitrate <=> 2-Methyl-trans-aconitate. Reaction R11263. No gene is listed for this step.
Step 3: 2-Methyl-trans-aconitate <=> (Z)-But-2-ene-1,2,3-tricarboxylate. Reaction R11264. No gene is listed for this step.
* Alternative to steps 2-3: 2-Methylcitrate <=> (Z)-But-2-ene-1,2,3-tricarboxylate. 2-Methylcitrate <=> (Z)-But-2-ene-1,2,3-tricarboxylate + H2O (R04424, EC 4.2.1.79). Catalysed by 2-methylcitrate dehydratase: C1280_21300.
Step 4: (Z)-But-2-ene-1,2,3-tricarboxylate <=> (2S,3R)-3-Hydroxybutane-1,2,3-tricarboxylate. (2S,3R)-3-Hydroxybutane-1,2,3-tricarboxylate <=> (Z)-But-2-ene-1,2,3-tricarboxylate + H2O (R04425, EC 4.2.1.99). Catalysed by aconitate hydratase A / 2-methylisocitrate dehydratase: acnA.
Step 5: (2S,3R)-3-Hydroxybutane-1,2,3-tricarboxylate <=> Succinate. (2S,3R)-3-Hydroxybutane-1,2,3-tricarboxylate <=> Pyruvate + Succinate (R00409, EC 4.1.3.30). Catalysed by methylisocitrate lyase: prpB (C1280_24665).
Step 6: Succinate <=> Fumarate. Reaction R02164 (sdhA, C1280_03465, C1280_05980), as in step 8 of module M00009.
Step 7: Fumarate <=> (S)-Malate. Reaction R01082 (fumC), as in step 9 of module M00009.
Step 8: (S)-Malate <=> Oxaloacetate. Reaction R00342 (C1280_12670), as in step 10 of module M00009.

## Ornithine biosynthesis, glutamate => ornithine (module M00028, complete in this genome)
Step 1: L-Glutamate <=> N-Acetyl-L-glutamate. Acetyl-CoA + L-Glutamate <=> CoA + N-Acetyl-L-glutamate (R00259, EC 2.3.1.1). Catalysed by glutamate N-acetyltransferase / amino-acid N-acetyltransferase: C1280_19570; amino-acid N-acetyltransferase: C1280_35600; N-acetylglutamate synthase: C1280_13500.
Step 2: N-Acetyl-L-glutamate <=> N-Acetyl-L-glutamate 5-phosphate. ATP + N-Acetyl-L-glutamate <=> ADP + N-Acetyl-L-glutamate 5-phosphate (R02649, EC 2.7.2.8). Catalysed by acetylglutamate kinase: argB (C1280_13895).
Step 3: N-Acetyl-L-glutamate 5-phosphate <=> N-Acetyl-L-glutamate 5-semialdehyde. N-Acetyl-L-glutamate 5-semialdehyde + Orthophosphate + NADP+ <=> N-Acetyl-L-glutamate 5-phosphate + NADPH + H+ (R03443, EC 1.2.1.38). Catalysed by N-acetyl-gamma-glutamyl-phosphate reductase: C1280_24615.
Step 4: N-Acetyl-L-glutamate 5-semialdehyde <=> N-Acetylornithine. N-Acetylornithine + 2-Oxoglutarate <=> N-Acetyl-L-glutamate 5-semialdehyde + L-Glutamate (R02283, EC 2.6.1.11). Catalysed by acetylornithine/N-succinyldiaminopimelate aminotransferase: C1280_13900.
Step 5: N-Acetylornithine <=> L-Ornithine. N-Acetylornithine + H2O <=> Acetate + L-Ornithine (R00669, EC 3.5.1.16). Catalysed by acetylornithine deacetylase: C1280_27975. Alternatively: N-Acetylornithine + L-Glutamate <=> L-Ornithine + N-Acetyl-L-glutamate (R02282, EC 2.3.1.35). Catalysed by glutamate N-acetyltransferase / amino-acid N-acetyltransferase: C1280_19570.

## Glycolysis, core module involving three-carbon compounds (module M00002, complete in this genome)
Step 1: Glycerone phosphate <=> D-Glyceraldehyde 3-phosphate. D-Glyceraldehyde 3-phosphate <=> Glycerone phosphate (R01015, EC 5.3.1.1). Catalysed by triosephosphate isomerase (TIM): C1280_04150.
Step 2: D-Glyceraldehyde 3-phosphate <=> 3-Phospho-D-glyceroyl phosphate. D-Glyceraldehyde 3-phosphate + Orthophosphate + NAD+ <=> 3-Phospho-D-glyceroyl phosphate + NADH + H+ (R01061, EC 1.2.1.12). Catalysed by glyceraldehyde 3-phosphate dehydrogenase (phosphorylating): gap (C1280_12675).
Step 3: 3-Phospho-D-glyceroyl phosphate <=> 3-Phospho-D-glycerate. ATP + 3-Phospho-D-glycerate <=> ADP + 3-Phospho-D-glyceroyl phosphate (R01512, EC 2.7.2.3). Catalysed by phosphoglycerate kinase: pgk (C1280_12680).
Step 4: 3-Phospho-D-glycerate <=> 2-Phospho-D-glycerate. 2-Phospho-D-glycerate <=> 3-Phospho-D-glycerate (R01518, EC 5.4.2.12). Catalysed by 2,3-bisphosphoglycerate-independent phosphoglycerate mutase: C1280_15510, C1280_34005.
Step 5: 2-Phospho-D-glycerate <=> Phosphoenolpyruvate. 2-Phospho-D-glycerate <=> Phosphoenolpyruvate + H2O (R00658, EC 4.2.1.11). Catalysed by enolase 1/2/3: C1280_18550.
Step 6: Phosphoenolpyruvate <=> Pyruvate. ATP + Pyruvate <=> ADP + Phosphoenolpyruvate (R00200, EC 2.7.1.40). Catalysed by pyruvate kinase: pyk (C1280_22545).

## Lycopene biosynthesis, geranylgeranyl-PP => lycopene (module M00097, complete in this genome)
Step 1: Geranylgeranyl diphosphate <=> Prephytoene diphosphate. 2 Geranylgeranyl diphosphate <=> Diphosphate + Prephytoene diphosphate (R02065, EC 2.5.1.32). Catalysed by 15-cis-phytoene synthase: C1280_25150.
Step 2: Prephytoene diphosphate <=> 15-cis-Phytoene. Prephytoene diphosphate <=> Diphosphate + 15-cis-Phytoene (R04218, EC 2.5.1.32). Catalysed by 15-cis-phytoene synthase: C1280_25150.
Step 3: 15-cis-Phytoene <=> 15,9'-dicis-Phytofluene. Reaction R09653. No gene is listed for this step.
Step 4: 15,9'-dicis-Phytofluene <=> 9,15,9'-tricis-zeta-Carotene. Reaction R09654. No gene is listed for this step.
Step 5: 9,15,9'-tricis-zeta-Carotene <=> 9,9'-dicis-zeta-Carotene. Reaction R09655. No gene is listed for this step.
Step 6: 9,9'-dicis-zeta-Carotene <=> 7,9,9'-tricis-Neurosporene. Reaction R09656. No gene is listed for this step.
Step 7: 7,9,9'-tricis-Neurosporene <=> 7,9,7',9'-tetracis-Lycopene. Reaction R09658. No gene is listed for this step.
Step 8: 7,9,7',9'-tetracis-Lycopene <=> Lycopene. Reaction R07512. No gene is listed for this step.
Step 9: From the product of step 2: 15-cis-Phytoene <=> all-trans-Phytofluene. 15-cis-Phytoene + Acceptor <=> all-trans-Phytofluene + Reduced acceptor (R09692, EC 1.3.99.28, 1.3.99.29, 1.3.99.31). Catalysed by phytoene desaturase: C1280_20090.
Step 10: all-trans-Phytofluene <=> all-trans-zeta-Carotene. all-trans-Phytofluene + Acceptor <=> all-trans-zeta-Carotene + Reduced acceptor (R04787, EC 1.3.99.28, 1.3.99.29, 1.3.99.31). Catalysed by phytoene desaturase: C1280_20090.
Step 11: all-trans-zeta-Carotene <=> all-trans-Neurosporene. all-trans-zeta-Carotene + Reduced acceptor + Oxygen <=> all-trans-Neurosporene + 2 H2O + Acceptor (R04798, EC 1.3.99.26, 1.3.99.28, 1.3.99.31). Catalysed by phytoene desaturase: C1280_20090.
Step 12: all-trans-Neurosporene <=> Lycopene. all-trans-Neurosporene + Reduced acceptor + Oxygen <=> Lycopene + Acceptor + 2 H2O (R04800, EC 1.3.99.26, 1.3.99.31). Catalysed by phytoene desaturase: C1280_20090.

## Trehalose biosynthesis, D-glucose-1P => trehalose (module M00565, complete in this genome)
Step 1: D-Glucose 1-phosphate <=> ADP-glucose. ATP + D-Glucose 1-phosphate <=> Diphosphate + ADP-glucose (R00948, EC 2.7.7.27). Catalysed by glucose-1-phosphate adenylyltransferase: C1280_04930, glgC (C1280_31480).
Step 2: ADP-glucose <=> Amylose. ADP-glucose + Amylose <=> ADP + Amylose (R02421, EC 2.4.1.21). Catalysed by starch synthase: C1280_15820.
Step 3: Amylose <=> Starch (R02110, EC 2.4.1.18). Catalysed by 1,4-alpha-glucan branching enzyme: C1280_05995, C1280_18265.
Step 4: Starch <=> Maltodextrin. Starch + n H2O <=> (n+1) Maltodextrin (R11261, EC 3.2.1.68). Catalysed by isoamylase: glgX (C1280_06785), glgX (C1280_12765).
Step 5: Maltodextrin <=> 1-alpha-D-[(1->4)-alpha-D-Glucosyl](n-1)-alpha-D-glucopyranoside (R01824, EC 5.4.99.15). Catalysed by (1->4)-alpha-D-glucan 1-alpha-D-glucosylmutase: treY (C1280_19025).
Step 6: 1-alpha-D-[(1->4)-alpha-D-Glucosyl](n-1)-alpha-D-glucopyranoside <=> alpha,alpha-Trehalose. 1-alpha-D-[(1->4)-alpha-D-Glucosyl](n-1)-alpha-D-glucopyranoside + H2O <=> alpha,alpha-Trehalose + Maltodextrin (R11256, EC 3.2.1.141). Catalysed by maltooligosyltrehalose trehalohydrolase: treZ (C1280_19030), treZ (C1280_34475).

## Ornithine-ammonia cycle (module M00978, complete in this genome)
Step 1: Ammonia <=> L-Glutamine. ATP + L-Glutamate + Ammonia <=> ADP + Orthophosphate + L-Glutamine (R00253, EC 6.3.1.2). Catalysed by glutamine synthetase: glnA (C1280_29050), C1280_30290.
Step 2: L-Glutamine <=> Carbamoyl phosphate. 2 ATP + L-Glutamine + HCO3- + H2O <=> 2 ADP + Orthophosphate + L-Glutamate + Carbamoyl phosphate (R00575, EC 6.3.5.5). Catalysed by carbamoyl-phosphate synthase large subunit: carB (C1280_17605); carbamoyl-phosphate synthase small subunit: C1280_32385.
Step 3: Carbamoyl phosphate <=> L-Citrulline. Carbamoyl phosphate + L-Ornithine <=> Orthophosphate + L-Citrulline (R01398, EC 2.1.3.3). Catalysed by ornithine carbamoyltransferase: argF (C1280_13905).
Step 4: L-Citrulline <=> N-(L-Arginino)succinate. ATP + L-Citrulline + L-Aspartate <=> AMP + Diphosphate + N-(L-Arginino)succinate (R01954, EC 6.3.4.5). Catalysed by argininosuccinate synthase: argG (C1280_03665).
Step 5: N-(L-Arginino)succinate <=> L-Arginine. N-(L-Arginino)succinate <=> Fumarate + L-Arginine (R01086, EC 4.3.2.1). Catalysed by argininosuccinate lyase: argH (C1280_11030).
Step 6: L-Arginine <=> CO2 + Ammonia. L-Arginine + 2 H2O <=> L-Ornithine + CO2 + 2 Ammonia (R13308, EC 3.5.3.27). Catalysed by arginine dihydrolase: C1280_03550.

## Guanine ribonucleotide biosynthesis, IMP => GDP,GTP (module M00050, complete in this genome)
Step 1: IMP <=> Xanthosine 5'-phosphate. IMP + NAD+ + H2O <=> Xanthosine 5'-phosphate + NADH + H+ (R01130, EC 1.1.1.205). Catalysed by IMP dehydrogenase: C1280_22575.
Step 2: Xanthosine 5'-phosphate <=> GMP. ATP + Xanthosine 5'-phosphate + Ammonia <=> AMP + Diphosphate + GMP (R01230, EC 6.3.5.2). Catalysed by GMP synthase (glutamine-hydrolysing): guaA (C1280_05090). Alternatively: ATP + Xanthosine 5'-phosphate + L-Glutamine + H2O <=> AMP + Diphosphate + GMP + L-Glutamate (R01231, EC 6.3.5.2). Catalysed by GMP synthase (glutamine-hydrolysing): guaA.
Step 3: GMP <=> GDP. ATP + GMP <=> ADP + GDP (R00332, EC 2.7.4.8). Catalysed by guanylate kinase: C1280_04165.
Step 4: GDP <=> GTP. ATP + GDP <=> ADP + GTP (R00330, EC 2.7.4.6). Catalysed by nucleoside-diphosphate kinase: C1280_32110.

## Pyrimidine ribonucleotide biosynthesis, UMP => UDP/UTP,CDP/CTP (module M00052, complete in this genome)
Step 1: UMP <=> UDP. ATP + UMP <=> ADP + UDP (R00158, EC 2.7.4.22). Catalysed by uridylate kinase: C1280_17495.
Step 2: UDP <=> UTP. ATP + UDP <=> ADP + UTP (R00156, EC 2.7.4.6). Catalysed by nucleoside-diphosphate kinase: C1280_32110.
Step 3: UTP <=> CTP. ATP + UTP + Ammonia <=> ADP + Orthophosphate + CTP (R00571, EC 6.3.4.2). Catalysed by CTP synthase: pyrG (C1280_04580). Alternatively: ATP + UTP + L-Glutamine + H2O <=> ADP + Orthophosphate + CTP + L-Glutamate (R00573, EC 6.3.4.2). Catalysed by CTP synthase: pyrG.
Step 4: CTP <=> CDP. ATP + CDP <=> ADP + CTP (R00570, EC 2.7.4.6). Catalysed by nucleoside-diphosphate kinase: C1280_32110.

## ADP-LDmanHep biosynthesis, sedoheptulose-7P => ADP-LDmanHep (module M00064, complete in this genome)
Step 1: Sedoheptulose 7-phosphate <=> D-glycero-beta-D-manno-Heptose 7-phosphate (R05645, EC 5.3.1.28). Catalysed by D-sedoheptulose 7-phosphate isomerase: C1280_15955, C1280_17635.
Step 2: D-glycero-beta-D-manno-Heptose 7-phosphate <=> D-glycero-beta-D-manno-Heptose 1,7-bisphosphate. ATP + D-glycero-beta-D-manno-Heptose 7-phosphate <=> ADP + D-glycero-beta-D-manno-Heptose 1,7-bisphosphate (R05646, EC 2.7.1.167). Catalysed by D-beta-D-heptose 7-phosphate kinase / D-beta-D-heptose 1-phosphate adenosyltransferase: rfaE2 (C1280_11300).
Step 3: D-glycero-beta-D-manno-Heptose 1,7-bisphosphate <=> D-glycero-beta-D-manno-Heptose 1-phosphate. D-glycero-beta-D-manno-Heptose 1,7-bisphosphate + H2O <=> D-glycero-beta-D-manno-Heptose 1-phosphate + Orthophosphate (R05647, EC 3.1.3.82). Catalysed by D-glycero-D-manno-heptose 1,7-bisphosphate phosphatase: C1280_03060, C1280_17630.
Step 4: D-glycero-beta-D-manno-Heptose 1-phosphate <=> ADP-D-glycero-beta-D-manno-heptose. ATP + D-glycero-beta-D-manno-Heptose 1-phosphate <=> Diphosphate + ADP-D-glycero-beta-D-manno-heptose (R05644, EC 2.7.7.70). Catalysed by D-beta-D-heptose 7-phosphate kinase / D-beta-D-heptose 1-phosphate adenosyltransferase: rfaE2.
Step 5: ADP-D-glycero-beta-D-manno-heptose <=> ADP-L-glycero-beta-D-manno-heptose (R05176, EC 5.1.3.20). Catalysed by ADP-L-glycero-D-manno-heptose 6-epimerase: rfaD (C1280_23325).

## NAD biosynthesis, aspartate => quinolinate => NAD (module M00115, complete in this genome)
Step 1: L-Aspartate <=> Iminoaspartate. L-Aspartate + Oxygen <=> Iminoaspartate + Hydrogen peroxide (R00481, EC 1.4.3.16). Catalysed by L-aspartate oxidase: nadB (C1280_13535).
Step 2: Iminoaspartate <=> Quinolinate. Quinolinate + 2 H2O + Orthophosphate <=> Iminoaspartate + Glycerone phosphate (R04292, EC 2.5.1.72). Catalysed by quinolinate synthase: C1280_33050.
Step 3: Quinolinate <=> Nicotinate D-ribonucleotide. Nicotinate D-ribonucleotide + Diphosphate + CO2 <=> Quinolinate + 5-Phospho-alpha-D-ribose 1-diphosphate (R03348, EC 2.4.2.19). Catalysed by nicotinate-nucleotide pyrophosphorylase (carboxylating): nadC (C1280_15385).
Step 4: Nicotinate D-ribonucleotide <=> Deamino-NAD+. ATP + Nicotinate D-ribonucleotide <=> Diphosphate + Deamino-NAD+ (R03005, EC 2.7.7.1, 2.7.7.18). Catalysed by nicotinate-nucleotide adenylyltransferase: nadD (C1280_10815); HTH-type transcriptional regulator, transcriptional repressor of NAD biosynthesis genes: C1280_17365.
Step 5: Deamino-NAD+ <=> NAD+. ATP + Deamino-NAD+ + L-Glutamine + H2O <=> AMP + Diphosphate + NAD+ + L-Glutamate (R00257, EC 6.3.5.1). Catalysed by NAD+ synthase (glutamine-hydrolysing): C1280_05795.

## Molybdenum cofactor biosynthesis, GTP => molybdenum cofactor (module M00880, complete in this genome)
Step 1: GTP <=> (8S)-3',8-Cyclo-7,8-dihydroguanosine 5'-triphosphate. GTP + S-Adenosyl-L-methionine + Reduced acceptor <=> (8S)-3',8-Cyclo-7,8-dihydroguanosine 5'-triphosphate + 5'-Deoxyadenosine + L-Methionine + Acceptor (R09394, EC 4.1.99.22). Catalysed by GTP 3',8-cyclase: moaA (C1280_32905).
Step 2: (8S)-3',8-Cyclo-7,8-dihydroguanosine 5'-triphosphate <=> Precursor Z. (8S)-3',8-Cyclo-7,8-dihydroguanosine 5'-triphosphate + H2O <=> Precursor Z + Diphosphate (R11372, EC 4.6.1.17). Catalysed by cyclic pyranopterin monophosphate synthase: moaC (C1280_36640).
Step 3: Precursor Z <=> Molybdopterin. Precursor Z + 2 Thiocarboxy-[sulfur-carrier protein] <=> Molybdopterin + 2 Sulfur-carrier protein (R09395, EC 2.8.1.12). Catalysed by molybdopterin synthase catalytic subunit: C1280_32895.
Step 4: Molybdopterin <=> Adenylated molybdopterin. ATP + Molybdopterin <=> Diphosphate + Adenylated molybdopterin (R09726, EC 2.7.7.75). Catalysed by molybdopterin adenylyltransferase: C1280_01085.
Step 5: Adenylated molybdopterin <=> Molybdoenzyme molybdenum cofactor. Adenylated molybdopterin + Molybdate <=> Molybdoenzyme molybdenum cofactor + AMP + H2O (R09735, EC 2.10.1.1). Catalysed by molybdopterin molybdotransferase: C1280_36065, C1280_36390.

## Methionine degradation (module M00035, complete in this genome)
Step 1: L-Methionine <=> S-Adenosyl-L-methionine. Orthophosphate + Diphosphate + S-Adenosyl-L-methionine <=> ATP + L-Methionine + H2O (R00177, EC 2.5.1.6). Catalysed by S-adenosylmethionine synthetase: C1280_05250.
Step 2: S-Adenosyl-L-methionine <=> S-Adenosyl-L-homocysteine. S-Adenosyl-L-methionine + DNA cytosine <=> S-Adenosyl-L-homocysteine + 5-Methylcytosine in DNA (R04858, EC 2.1.1.37). Catalysed by DNA (cytosine-5)-methyltransferase 1: C1280_08435, C1280_26300.
Step 3: S-Adenosyl-L-homocysteine <=> L-Homocysteine. S-Adenosyl-L-homocysteine + H2O <=> Adenosine + L-Homocysteine (R00192, EC 3.13.2.1). Catalysed by adenosylhomocysteinase: C1280_22360.
Step 4: L-Serine + L-Homocysteine <=> L-Cystathionine. L-Serine + L-Homocysteine <=> L-Cystathionine + H2O (R01290, EC 4.2.1.22). Catalysed by cystathionine beta-synthase: C1280_22715.

## Adenine ribonucleotide biosynthesis, IMP => ADP,ATP (module M00049, complete in this genome)
Step 1: IMP <=> N6-(1,2-Dicarboxyethyl)-AMP. GTP + IMP + L-Aspartate <=> GDP + Orthophosphate + N6-(1,2-Dicarboxyethyl)-AMP (R01135, EC 6.3.4.4). Catalysed by adenylosuccinate synthase: C1280_19925.
Step 2: N6-(1,2-Dicarboxyethyl)-AMP <=> AMP. N6-(1,2-Dicarboxyethyl)-AMP <=> Fumarate + AMP (R01083, EC 4.3.2.2). Catalysed by adenylosuccinate lyase: C1280_14180.
Step 3: AMP <=> ADP. ATP + AMP <=> 2 ADP (R00127, EC 2.7.4.3). Catalysed by adenylate kinase: C1280_33660.
Step 4: ADP <=> ATP. ATP + NDP <=> ADP + Nucleoside triphosphate (R00331, EC 2.7.4.6). Catalysed by nucleoside-diphosphate kinase: C1280_32110.

## CMP-KDO biosynthesis, ribulose-5P => CMP-KDO (module M00063, complete in this genome)
Step 1: D-Ribulose 5-phosphate <=> D-Arabinose 5-phosphate. D-Arabinose 5-phosphate <=> D-Ribulose 5-phosphate (R01530, EC 5.3.1.13). Catalysed by arabinose-5-phosphate isomerase: C1280_09045.
Step 2: D-Arabinose 5-phosphate <=> 3-Deoxy-D-manno-octulosonate 8-phosphate. 3-Deoxy-D-manno-octulosonate 8-phosphate + Orthophosphate <=> Phosphoenolpyruvate + D-Arabinose 5-phosphate + H2O (R03254, EC 2.5.1.55). Catalysed by 2-dehydro-3-deoxyphosphooctonate aldolase (KDO 8-P synthase): C1280_17345.
Step 3: 3-Deoxy-D-manno-octulosonate 8-phosphate <=> 3-Deoxy-D-manno-octulosonate. 3-Deoxy-D-manno-octulosonate 8-phosphate + H2O <=> 3-Deoxy-D-manno-octulosonate + Orthophosphate (R03350, EC 3.1.3.45). Catalysed by 3-deoxy-D-manno-octulosonate 8-phosphate phosphatase (KDO 8-P phosphatase): C1280_09050.
Step 4: 3-Deoxy-D-manno-octulosonate <=> CMP-3-deoxy-D-manno-octulosonate. CTP + 3-Deoxy-D-manno-octulosonate <=> Diphosphate + CMP-3-deoxy-D-manno-octulosonate (R03351, EC 2.7.7.38). Catalysed by 3-deoxy-manno-octulosonate cytidylyltransferase (CMP-KDO synthetase): kdsB (C1280_04610).

## Coenzyme A biosynthesis, pantothenate => CoA (module M00120, complete in this genome)
Step 1: Pantothenate <=> D-4'-Phosphopantothenate. ATP + Pantothenate <=> ADP + D-4'-Phosphopantothenate (R03018, EC 2.7.1.33). Catalysed by type III pantothenate kinase: C1280_05510.
Step 2: D-4'-Phosphopantothenate <=> (R)-4'-Phosphopantothenoyl-L-cysteine. CTP + D-4'-Phosphopantothenate + L-Cysteine <=> CMP + Diphosphate + (R)-4'-Phosphopantothenoyl-L-cysteine (R04231, EC 6.3.2.5). Catalysed by phosphopantothenate---cysteine ligase (CTP): C1280_07485, C1280_23030, C1280_23330.
Step 3: (R)-4'-Phosphopantothenoyl-L-cysteine <=> Pantetheine 4'-phosphate. (R)-4'-Phosphopantothenoyl-L-cysteine <=> Pantetheine 4'-phosphate + CO2 (R03269, EC 4.1.1.36). Catalysed by phosphopantothenoylcysteine decarboxylase: C1280_23335.
Step 4: Pantetheine 4'-phosphate <=> Dephospho-CoA. ATP + Pantetheine 4'-phosphate <=> Diphosphate + Dephospho-CoA (R03035, EC 2.7.7.3). Catalysed by pantetheine-phosphate adenylyltransferase: C1280_07355.
Step 5: Dephospho-CoA <=> CoA. ATP + Dephospho-CoA <=> ADP + CoA (R00130, EC 2.7.1.24). Catalysed by dephospho-CoA kinase: C1280_16940.

## Assimilatory sulfate reduction, sulfate => H2S (module M00176, complete in this genome)
Step 1: Sulfate <=> Adenylyl sulfate. ATP + Sulfate <=> Diphosphate + Adenylyl sulfate (R00529, EC 2.7.7.4). Catalysed by bifunctional enzyme CysN/CysC: C1280_03875; sulfate adenylyltransferase subunit 2: C1280_03865.
Step 2: Adenylyl sulfate <=> 3'-Phosphoadenylyl sulfate. ATP + Adenylyl sulfate <=> ADP + 3'-Phosphoadenylyl sulfate (R00509, EC 2.7.1.25). Catalysed by adenylylsulfate kinase: cysC (C1280_26620); bifunctional enzyme CysN/CysC: C1280_03875.
Step 3: 3'-Phosphoadenylyl sulfate <=> Sulfite. Thioredoxin + 3'-Phosphoadenylyl sulfate <=> Thioredoxin disulfide + Sulfite + Adenosine 3',5'-bisphosphate (R02021, EC 1.8.4.8). Catalysed by phosphoadenosine phosphosulfate reductase: C1280_21045.
Step 4: Sulfite <=> Hydrogen sulfide. Hydrogen sulfide + 6 Oxidized ferredoxin + 3 H2O <=> Sulfite + 6 Reduced ferredoxin + 6 H+ (R00859, EC 1.8.7.1). Catalysed by sulfite reductase (ferredoxin): C1280_04015.

## Glycine cleavage system (module M00621, complete in this genome)
Step 1: Glycine + Lipoylprotein <=> [Protein]-S8-aminomethyldihydrolipoyllysine + CO2 (R03425, EC 1.4.4.2). Catalysed by glycine cleavage system P protein (glycine dehydrogenase) subunit 1: C1280_04095; glycine cleavage system P protein (glycine dehydrogenase) subunit 2: C1280_04075.
Step 2: [Protein]-S8-aminomethyldihydrolipoyllysine + Tetrahydrofolate <=> Dihydrolipoylprotein + 5,10-Methylenetetrahydrofolate + Ammonia (R04125, EC 2.1.2.10). Catalysed by glycine cleavage system T protein (aminomethyltransferase): gcvT (C1280_04105).
Step 3: Dihydrolipoylprotein <=> Lipoylprotein. Dihydrolipoylprotein + NAD+ <=> Lipoylprotein + NADH + H+ (R03815, EC 1.8.1.4). Catalysed by dihydrolipoyl dehydrogenase: lpdA.
Step 4: From the substrate of step 2: Glycine + Tetrahydrofolate <=> Ammonia + 5,10-Methylenetetrahydrofolate. Glycine + Tetrahydrofolate + NAD+ <=> 5,10-Methylenetetrahydrofolate + Ammonia + CO2 + NADH + H+ (R01221, EC 1.4.1.27). Catalysed by glycine cleavage system P protein (glycine dehydrogenase) subunit 1: C1280_04095; glycine cleavage system P protein (glycine dehydrogenase) subunit 2: C1280_04075; dihydrolipoyl dehydrogenase: lpdA; glycine cleavage system T protein (aminomethyltransferase): gcvT; glycine cleavage system H protein: gcvH (C1280_04100), C1280_15475.

## Fatty acid biosynthesis, initiation (module M00082, complete in this genome)
Step 1: Acetyl-CoA <=> Malonyl-CoA. ATP + Acetyl-CoA + HCO3- <=> ADP + Orthophosphate + Malonyl-CoA (R00742, EC 6.4.1.2). Catalysed by acetyl-CoA carboxylase, biotin carboxylase subunit: accC (C1280_37050); acetyl-CoA carboxylase carboxyl transferase subunit alpha: C1280_14475; acetyl-CoA carboxylase carboxyl transferase subunit beta: C1280_12685; acetyl-CoA carboxylase biotin carboxyl carrier protein: C1280_37055.
Step 2: Malonyl-CoA <=> Malonyl-[acyl-carrier protein]. Malonyl-CoA + Acyl-carrier protein <=> CoA + Malonyl-[acyl-carrier protein] (R01626, EC 2.3.1.39). Catalysed by [acyl-carrier-protein] S-malonyltransferase: fabD (C1280_27875).
Step 3: From the substrate of step 1: Acetyl-CoA <=> Acetyl-[acyl-carrier protein]. Reaction R01624. No gene is listed for this step.
Step 4: Acetyl-[acyl-carrier protein] + Malonyl-[acyl-carrier protein] <=> Acetoacetyl-[acp]. Reaction R04355 (C1280_07705, fabF, C1280_34825, C1280_34830), as in step 1 of module M00083.
* Alternative to steps 3-4: Acetyl-CoA + Malonyl-[acyl-carrier protein] <=> Acetoacetyl-[acp]. Acetyl-CoA + Malonyl-[acyl-carrier protein] <=> Acetoacetyl-[acp] + CoA + CO2 (R10707, EC 2.3.1.180). Catalysed by 3-oxoacyl-[acyl-carrier-protein] synthase III: C1280_10870, C1280_30765.

## dTDP-L-Rha biosynthesis, Glc-1P => dTDP-L-Rha (module M00793, complete in this genome)
Step 1: D-Glucose 1-phosphate <=> dTDP-glucose. dTTP + D-Glucose 1-phosphate <=> Diphosphate + dTDP-glucose (R02328, EC 2.7.7.24). Catalysed by glucose-1-phosphate thymidylyltransferase: C1280_35590.
Step 2: dTDP-glucose <=> dTDP-4-oxo-6-deoxy-D-glucose. dTDP-glucose <=> dTDP-4-oxo-6-deoxy-D-glucose + H2O (R06513, EC 4.2.1.46). Catalysed by dTDP-glucose 4,6-dehydratase: C1280_32100, rfbB (C1280_35585).
Step 3: dTDP-4-oxo-6-deoxy-D-glucose <=> dTDP-4-dehydro-beta-L-rhamnose (R06514, EC 5.1.3.13). Catalysed by dTDP-4-dehydrorhamnose 3,5-epimerase: rfbC (C1280_04510), C1280_20830.
Step 4: dTDP-4-dehydro-beta-L-rhamnose <=> dTDP-L-rhamnose. dTDP-L-rhamnose + NADP+ <=> dTDP-4-dehydro-beta-L-rhamnose + NADPH + H+ (R02777, EC 1.1.1.133). Catalysed by dTDP-4-dehydrorhamnose reductase: rfbD (C1280_03375), C1280_20320.

## Lipoic acid biosynthesis, plants and bacteria, octanoyl-ACP => dihydrolipoyl-E2/H (module M00881, complete in this genome)
Step 1: Octanoyl-[acp] <=> [Lipoyl-carrier protein E2]-N6-octanoyl-L-lysine. Octanoyl-[acp] + Lipoyl-carrier protein E2 <=> [Lipoyl-carrier protein E2]-N6-octanoyl-L-lysine + Acyl-carrier protein (R12427, EC 2.3.1.181). Catalysed by lipoyl(octanoyl) transferase: C1280_15985.
Step 2: [Lipoyl-carrier protein E2]-N6-octanoyl-L-lysine <=> Enzyme N6-(dihydrolipoyl)lysine. [Lipoyl-carrier protein E2]-N6-octanoyl-L-lysine + [Fe-S] cluster scaffold protein carrying a [4Fe-4S]2+ cluster + 2 S-Adenosyl-L-methionine + 2 Reduced [2Fe-2S] ferredoxin + 8 H+ <=> Enzyme N6-(dihydrolipoyl)lysine + [Fe-S] cluster scaffold protein + 2 Hydrogen sulfide + 4 Fe2+ + 2 L-Methionine + 2 5'-Deoxyadenosine + 2 Oxidized [2Fe-2S] ferredoxin (R12423, EC 2.8.1.8). Catalysed by lipoyl synthase: lipA (C1280_15980).
Step 3: From the substrate of step 1: Octanoyl-[acp] <=> [Glycine cleavage system H]-N6-octanoyl-L-lysine. Octanoyl-[acp] + Glycine cleavage system H <=> [Glycine cleavage system H]-N6-octanoyl-L-lysine + Acyl-carrier protein (R12428, EC 2.3.1.181). Catalysed by lipoyl(octanoyl) transferase: C1280_15985; lipoyl(octanoyl) transferase: C1280_23840.
Step 4: [Glycine cleavage system H]-N6-octanoyl-L-lysine <=> Dihydrolipoylprotein. [Glycine cleavage system H]-N6-octanoyl-L-lysine + [Fe-S] cluster scaffold protein carrying a [4Fe-4S]2+ cluster + 2 S-Adenosyl-L-methionine + 2 Reduced [2Fe-2S] ferredoxin + 8 H+ <=> Dihydrolipoylprotein + [Fe-S] cluster scaffold protein + 2 Hydrogen sulfide + 4 Fe2+ + 2 L-Methionine + 2 5'-Deoxyadenosine + 2 Oxidized [2Fe-2S] ferredoxin (R12424, EC 2.8.1.8). Catalysed by lipoyl synthase: lipA.

## Proline biosynthesis, glutamate => proline (module M00015, complete in this genome)
Step 1: L-Glutamate <=> L-Glutamyl 5-phosphate. ATP + L-Glutamate <=> ADP + L-Glutamyl 5-phosphate (R00239, EC 2.7.2.11). Catalysed by glutamate 5-kinase: proB (C1280_15395).
Step 2: L-Glutamyl 5-phosphate <=> L-Glutamate 5-semialdehyde. L-Glutamate 5-semialdehyde + Orthophosphate + NADP+ <=> L-Glutamyl 5-phosphate + NADPH + H+ (R03313, EC 1.2.1.41). Catalysed by glutamate-5-semialdehyde dehydrogenase: C1280_06875.
Step 3: L-Glutamate 5-semialdehyde <=> (S)-1-Pyrroline-5-carboxylate. L-Glutamate 5-semialdehyde <=> (S)-1-Pyrroline-5-carboxylate + H2O (R03314). Non-enzymatic.
Step 4: (S)-1-Pyrroline-5-carboxylate <=> L-Proline. L-Proline + NADP+ <=> (S)-1-Pyrroline-5-carboxylate + NADPH + H+ (R01251, EC 1.5.1.2). Catalysed by pyrroline-5-carboxylate reductase: proC (C1280_05095).

## UDP-Glc biosynthesis, Glc => UDP-Glc (module M00549, complete in this genome)
Step 1: alpha-D-Glucose <=> alpha-D-Glucose 6-phosphate. ATP + alpha-D-Glucose <=> ADP + alpha-D-Glucose 6-phosphate (R01786, EC 2.7.1.2). Catalysed by glucokinase: C1280_04410, C1280_04430, C1280_04445.
Step 2: alpha-D-Glucose 6-phosphate <=> D-Glucose 1-phosphate. D-Glucose 1-phosphate <=> alpha-D-Glucose 6-phosphate (R00959, EC 5.4.2.2). Catalysed by phosphoglucomutase: C1280_09445.
Step 3: D-Glucose 1-phosphate <=> UDP-glucose. UTP + D-Glucose 1-phosphate <=> Diphosphate + UDP-glucose (R00289, EC 2.7.7.9). Catalysed by UTP--glucose-1-phosphate uridylyltransferase: C1280_23075.

## Assimilatory nitrate reduction, nitrate => ammonia (module M00531, complete in this genome)
Step 1: Nitrate <=> Nitrite. Nitrite + Acceptor + H2O <=> Nitrate + Reduced acceptor (R00798, EC 1.7.99.-). Catalysed by assimilatory nitrate reductase catalytic subunit: C1280_15685.
Step 2: Nitrite <=> Ammonia. Ammonia + 3 NAD+ + 2 H2O <=> Nitrite + 3 NADH + 3 H+ (R00787, EC 1.7.1.4). Catalysed by nitrite reductase [NAD(P)H] small subunit: C1280_15690; nitrite reductase [NAD(P)H] large subunit: C1280_15680, C1280_15695. Alternatively: Ammonia + 3 NADP+ + 2 H2O <=> Nitrite + 3 NADPH + 3 H+ (R00789, EC 1.7.1.4). Catalysed by nitrite reductase [NAD(P)H] small subunit: C1280_15690; nitrite reductase [NAD(P)H] large subunit: C1280_15680, C1280_15695.

## Pyruvate oxidation, pyruvate => acetyl-CoA (module M00307, complete in this genome)
Step 1: Pyruvate + Thiamin diphosphate => 2-(alpha-Hydroxyethyl)thiamine diphosphate. Pyruvate + Thiamin diphosphate <=> 2-(alpha-Hydroxyethyl)thiamine diphosphate + CO2 (R00014, EC 1.2.4.1, 2.2.1.6). Catalysed by pyruvate dehydrogenase E1 component: aceE (C1280_09755); acetolactate synthase I/II/III large subunit: ilvB, C1280_28200; acetolactate synthase I/III small subunit: C1280_31560.
Step 2: 2-(alpha-Hydroxyethyl)thiamine diphosphate + Enzyme N6-(lipoyl)lysine <=> [Dihydrolipoyllysine-residue acetyltransferase] S-acetyldihydrolipoyllysine + Thiamin diphosphate (R03270, EC 1.2.4.1). Catalysed by pyruvate dehydrogenase E1 component: aceE.
Step 3: [Dihydrolipoyllysine-residue acetyltransferase] S-acetyldihydrolipoyllysine => Acetyl-CoA + Enzyme N6-(dihydrolipoyl)lysine. Acetyl-CoA + Enzyme N6-(dihydrolipoyl)lysine <=> CoA + [Dihydrolipoyllysine-residue acetyltransferase] S-acetyldihydrolipoyllysine (R02569, EC 2.3.1.12). Catalysed by pyruvate dehydrogenase E2 component (dihydrolipoyllysine-residue acetyltransferase): C1280_09750.
* Alternative to steps 1-3: Pyruvate <=> Acetyl-CoA. Pyruvate + CoA + NAD+ <=> Acetyl-CoA + CO2 + NADH + H+ (R00209, EC 1.2.1.104). Catalysed by pyruvate dehydrogenase E1 component: aceE; dihydrolipoyl dehydrogenase: lpdA; pyruvate dehydrogenase E2 component (dihydrolipoyllysine-residue acetyltransferase): C1280_09750. Alternatively: 2 Reduced ferredoxin + Acetyl-CoA + CO2 + 2 H+ <=> 2 Oxidized ferredoxin + Pyruvate + CoA (R01196, EC 1.2.7.11). Catalysed by 2-oxoglutarate/2-oxoacid ferredoxin oxidoreductase subunit alpha: C1280_29995; 2-oxoglutarate/2-oxoacid ferredoxin oxidoreductase subunit beta: C1280_29990.
Step 4: Enzyme N6-(dihydrolipoyl)lysine <=> Enzyme N6-(lipoyl)lysine. Reaction R07618 (lpdA), as in step 6 of module M00009.

## Phosphatidylcholine (PC) biosynthesis, PE => PC (module M00091, complete in this genome)
Step 1: Phosphatidylethanolamine <=> Phosphatidyl-N-methylethanolamine. S-Adenosyl-L-methionine + Phosphatidylethanolamine <=> S-Adenosyl-L-homocysteine + Phosphatidyl-N-methylethanolamine (R02056, EC 2.1.1.17). Catalysed by phosphatidylethanolamine/phosphatidyl-N-methylethanolamine N-methyltransferase: C1280_23920.
Step 2: Phosphatidyl-N-methylethanolamine <=> Phosphatidyl-N-dimethylethanolamine. S-Adenosyl-L-methionine + Phosphatidyl-N-methylethanolamine <=> S-Adenosyl-L-homocysteine + Phosphatidyl-N-dimethylethanolamine (R03424, EC 2.1.1.71). Catalysed by phosphatidylethanolamine/phosphatidyl-N-methylethanolamine N-methyltransferase: C1280_23920.
Step 3: Phosphatidyl-N-dimethylethanolamine <=> Phosphatidylcholine. S-Adenosyl-L-methionine + Phosphatidyl-N-dimethylethanolamine <=> S-Adenosyl-L-homocysteine + Phosphatidylcholine (R01320, EC 2.1.1.71). Catalysed by phosphatidylethanolamine/phosphatidyl-N-methylethanolamine N-methyltransferase: C1280_23920.

## GDP-Man biosynthesis, Fru-6P => GDP-Man (module M01000, complete in this genome)
Step 1: D-Fructose 6-phosphate <=> D-Mannose 6-phosphate. D-Mannose 6-phosphate <=> D-Fructose 6-phosphate (R00772, EC 5.3.1.8). Catalysed by mannose-6-phosphate isomerase: C1280_30735.
Step 2: D-Mannose 6-phosphate <=> D-Mannose 1-phosphate (R01818, EC 5.4.2.8). Catalysed by phosphomannomutase: glmM (C1280_12580).
Step 3: D-Mannose 1-phosphate <=> GDP-mannose. GTP + D-Mannose 1-phosphate <=> Diphosphate + GDP-mannose (R00885, EC 2.7.7.13). Catalysed by mannose-1-phosphate guanylyltransferase: C1280_16115.

## GDP-D-Rha biosynthesis, GDP-Man => GDP-D-Rha (module M01018, complete in this genome)
Step 1: GDP-mannose <=> GDP-4-dehydro-6-deoxy-D-mannose. GDP-mannose <=> GDP-4-dehydro-6-deoxy-D-mannose + H2O (R00888, EC 4.2.1.47). Catalysed by GDPmannose 4,6-dehydratase: gmd (C1280_12465).
Step 2: GDP-4-dehydro-6-deoxy-D-mannose <=> GDP-6-deoxy-D-mannose. GDP-6-deoxy-D-mannose + NAD+ <=> GDP-4-dehydro-6-deoxy-D-mannose + NADH + H+ (R03397, EC 1.1.1.281). Catalysed by GDP-4-dehydro-6-deoxy-D-mannose reductase: C1280_12470. Alternatively: GDP-6-deoxy-D-mannose + NADP+ <=> GDP-4-dehydro-6-deoxy-D-mannose + NADPH + H+ (R03399, EC 1.1.1.281). Catalysed by GDP-4-dehydro-6-deoxy-D-mannose reductase: C1280_12470.

## Cysteine biosynthesis, serine => cysteine (module M00021, complete in this genome)
Step 1: L-Serine <=> O-Acetyl-L-serine. L-Serine + Acetyl-CoA <=> O-Acetyl-L-serine + CoA (R00586, EC 2.3.1.30). Catalysed by serine O-acetyltransferase: C1280_00605.
Step 2: O-Acetyl-L-serine + Hydrogen sulfide <=> L-Cysteine. O-Acetyl-L-serine + Hydrogen sulfide <=> L-Cysteine + Acetate (R00897, EC 2.5.1.47). Catalysed by cysteine synthase: C1280_29790, cysK (C1280_33150).

## Proline degradation, proline => glutamate (module M00970, complete in this genome)
Step 1: L-Proline <=> (S)-1-Pyrroline-5-carboxylate. L-Proline + Quinone <=> (S)-1-Pyrroline-5-carboxylate + Hydroquinone (R01253, EC 1.5.5.2). Catalysed by RHH-type transcriptional regulator, proline utilization regulon repressor / proline dehydrogenase / delta 1-pyrroline-5-carboxylate dehydrogenase: pruA (C1280_00950).
Step 2: (S)-1-Pyrroline-5-carboxylate <=> L-Glutamate 5-semialdehyde. L-Glutamate 5-semialdehyde <=> (S)-1-Pyrroline-5-carboxylate + H2O (R03314). Non-enzymatic.
Step 3: L-Glutamate 5-semialdehyde <=> L-Glutamate. L-Glutamate 5-semialdehyde + NADP+ + H2O <=> L-Glutamate + NADPH + H+ (R13148, EC 1.2.1.88). Catalysed by RHH-type transcriptional regulator, proline utilization regulon repressor / proline dehydrogenase / delta 1-pyrroline-5-carboxylate dehydrogenase: pruA.

## UDP-Galf biosynthesis, UDP-Glc => UDP-Galf (module M01004, complete in this genome)
Step 1: UDP-glucose <=> UDP-alpha-D-galactose (R00291, EC 5.1.3.2). Catalysed by UDP-glucose 4-epimerase: C1280_07560, C1280_12745, galE (C1280_18315), C1280_26415.
Step 2: UDP-alpha-D-galactose <=> UDP-alpha-D-galactofuranose (R00505, EC 5.4.99.9). Catalysed by UDP-galactopyranose mutase: glf (C1280_05580), C1280_20310.

## Reductive citrate cycle (Arnon-Buchanan cycle) (module M00173, partly present)
Step 1: Acetyl-CoA <=> Pyruvate. Reaction R01196 (C1280_29995, C1280_29990), as in the alternative to steps 1-3 of module M00307.
Step 2: Pyruvate <=> Phosphoenolpyruvate. ATP + Pyruvate + Orthophosphate <=> AMP + Phosphoenolpyruvate + Diphosphate (R00206, EC 2.7.9.1). Catalysed by pyruvate, orthophosphate dikinase: C1280_02205.
Step 3: Phosphoenolpyruvate <=> Oxaloacetate. Orthophosphate + Oxaloacetate <=> H2O + Phosphoenolpyruvate + CO2 (R00345, EC 4.1.1.31). Catalysed by phosphoenolpyruvate carboxylase: C1280_01445.
* Alternative to steps 2-3: Pyruvate <=> Oxaloacetate. ATP + Pyruvate + HCO3- <=> ADP + Orthophosphate + Oxaloacetate (R00344, EC 6.4.1.1). Catalysed by pyruvate carboxylase: C1280_18935.
Step 4: Oxaloacetate <=> (S)-Malate. Reaction R00342 (C1280_12670), as in step 10 of module M00009.
Step 5: (S)-Malate <=> Fumarate. Reaction R01082 (fumC), as in step 9 of module M00009.
Step 6: Fumarate <=> Succinate. Reaction R02164 (sdhA, C1280_03465, C1280_05980), as in step 8 of module M00009.
Step 7: Succinate <=> Succinyl-CoA. Reaction R00405 (C1280_27990, C1280_27980), as in step 7 of module M00009.
Step 8: Succinyl-CoA <=> 2-Oxoglutarate. Reaction R01197 (C1280_29995, C1280_29990), as in the alternative to steps 4-5 of module M00009.
Step 9: 2-Oxoglutarate <=> Isocitrate. Reaction R00267 (C1280_34515), as in step 3 of module M00009.
Step 10: Isocitrate <=> cis-Aconitate. Reaction R01900 (acnA), as in step 2 of module M00009.
Step 11: cis-Aconitate <=> Citrate. Reaction R01325 (acnA), as in step 2 of module M00009.
Step 12: Citrate <=> (3S)-Citryl-CoA. Reaction R01322. No gene is listed for this step.
Step 13: (3S)-Citryl-CoA <=> Oxaloacetate + Acetyl-CoA. Reaction R00354. No gene is listed for this step.
